One subsystem of KBase model GCF_000016065.1, a genome-scale metabolic model of Shewanella loihica PV-4: 5 reactions and 3 genes.
The model file names no subsystems; reactions are grouped by the subsystem or pathway that their identifiers have in BiGG, VMH, KEGG or MetaCyc, so a group may be only a fragment of its pathway.

- ATP + Toxopyrimidine <=> ADP + H+ + 4-Amino-5-phosphomethyl-2-methylpyrimidine in the cytosol. ATP:4-amino-5-hydroxymethyl-2-methylpyrimidine 5-phosphotransferase (EC 2.7.1.49), encoded by SHEW_RS10875. KEGG R03471.
- ATP + H+ + 4-Amino-5-phosphomethyl-2-methylpyrimidine <=> ADP + 4-Amino-2-methyl-5-diphosphomethylpyrimidine in the cytosol. ATP:4-amino-2-methyl-5-phosphomethylpyrimidine phosphotransferase (EC 2.7.4.7), encoded by SHEW_RS10875. KEGG R04509.
- 4-Methyl-5--2-phosphoethyl-thiazole + 4-Amino-2-methyl-5-diphosphomethylpyrimidine <=> PPi + Thiamine phosphate in the cytosol. 2-methyl-4-amino-5-hydroxymethylpyrimidine-diphosphate:4-methyl-5-(2-phosphoethyl)-thiazole 2-methyl-4-aminopyridine-5-methenyltransferase (EC 2.5.1.3), encoded by SHEW_RS10875. KEGG R03223.
- ATP + H+ + Thiamine phosphate <=> ADP + TPP in the cytosol. ATP:thiamin-phosphate phosphotransferase (EC 2.7.4.16), encoded by SHEW_RS06130. KEGG R00617.
- Pyruvate + H+ + Glyceraldehyde3-phosphate => CO2 + 1-deoxy-D-xylulose5-phosphate in the cytosol. 1-Deoxy-D-xylulose-5-phosphate pyruvate-lyase (carboxylating) (EC 2.2.1.7), encoded by SHEW_RS14310. KEGG R05636.

Subsystem: Thiamine metabolism